Methylglyoxal Metabolism in an organism or community that the file does not name
Subsystem of iEcun (maureencarey/paradigm), a genome-scale metabolic model of an organism or community that the file does not name. It holds 3 reactions.
The model file names no subsystems; reactions are grouped by the subsystem or pathway that their identifiers have in BiGG, VMH, KEGG or MetaCyc, so a group may be only a fragment of its pathway.

- H+ + Methylglyoxal + NADPH => L-Lactaldehyde + NADP+ in the cytoplasm. L-Lactaldehyde:NADP+ 1-oxidoreductase (EC 1.2.1.49, 1.1.1.283), no gene assigned. Rhea 21749, 21750; KEGG R02260; MetaNetX MNXR101010.
- H2O + (R)-S-Lactoylglutathione => Reduced glutathione + H+ + D-Lactate in the cytoplasm. Hydroxyacylglutathione hydrolase (EC 3.1.2.6), no gene assigned. Rhea 25247, 25248; KEGG R01736; MetaNetX MNXR100353.
- H+ + Methylglyoxal + NADPH => Acetol cytosol + NADP+ in the cytoplasm. Aldose reductase (methylglyoxal) (EC 1.1.1.-), no gene assigned. Rhea 27986, 27989; KEGG R02528; MetaNetX MNXR95788.